MGYG000311145.gff (ParkinsonLab/ChickenGIT_modeling): 4-nitrophenol degradation II
Organism: an organism or community that the file does not name
3 reactions and 1 gene.

1. 3-oxoadipate:NAD+ oxidoreductase, EC 1.3.1.32
   H+ + NADH + Maleylacetate -> NAD + 3-Oxoadipate  (cytosol)
   Genes: MGYG000311145_19_13905_15338

2. 3-oxoadipate:NADP+ oxidoreductase, EC 1.3.1.32
   H+ + NADPH + Maleylacetate -> NADP + 3-Oxoadipate  (cytosol)
   Genes: MGYG000311145_19_13905_15338

3. maleylacetate reductase, EC 1.3.1.32
   H+ + NADH + 5-Methylmaleylacetate -> NAD + 2-Methyl-3-oxoadipate  (cytosol)
   Genes: MGYG000311145_19_13905_15338